Cardiolipin Biosynthesis CL(i-12:0/18:2(9Z,11Z)/a-21:0/i-18:0)[rac] (SMP0353585, PW359379)

Organism: Homo sapiens
Category: Metabolite Pathway / Metabolic

Summary:
Cardiolipin (CL) is an important component of the inner mitochondrial membrane where it constitutes about 20% of the total lipid composition. It is essential for the optimal function of numerous enzymes that are involved in mitochondrial energy metabolism (Wikipedia). Cardiolipin biosynthesis occurs mainly in the mitochondria, but there also exists an alternative synthesis route for CDP-diacylglycerol that takes place in the endoplasmic reticulum. This second route may supplement this pathway. All membrane-localized enzymes are coloured dark green in the image. First, dihydroxyacetone phosphate (or glycerone phosphate) from glycolysis is used by the cytosolic enzyme glycerol-3-phosphate dehydrogenase [NAD(+)] to synthesize sn-glycerol 3-phosphate. Second, the mitochondrial outer membrane enzyme glycerol-3-phosphate acyltransferase esterifies an acyl-group to the sn-1 position of sn-glycerol 3-phosphate to form 1-acyl-sn-glycerol 3-phosphate (lysophosphatidic acid or LPA). Third, the enzyme 1-acyl-sn-glycerol-3-phosphate acyltransferase converts LPA into phosphatidic acid (PA or 1,2-diacyl-sn-glycerol 3-phosphate) by esterifying an acyl-group to the sn-2 position of the glycerol backbone. PA is then transferred to the inner mitochondrial membrane to continue cardiolipin synthesis. Fourth, magnesium-dependent phosphatidate cytidylyltransferase catalyzes the conversion of PA into CDP-diacylglycerol. Fifth, CDP-diacylglycerol--glycerol-3-phosphate 3-phosphatidyltransferase synthesizes phosphatidylglycerophosphate (PGP). Sixth, phosphatidylglycerophosphatase and protein-tyrosine phosphatase dephosphorylates PGP to form phosphatidylglycerol (PG). Last, cardiolipin synthase catalyzes the synthesis of cardiolipin by transferring a phosphatidyl group from a second CDP-diacylglycerol to PG. It requires a divalent metal cation cofactor.

Reactions among these elements:
1. Dihydroxyacetone phosphate + NADH => Glycerol 3-phosphate + NAD; catalyst: Glycerol-3-phosphate dehydrogenase [NAD(+)], cytoplasmic (GPD1)
2. Isododecanoyl-CoA + Glycerol 3-phosphate => Coenzyme A + LysoPA(i-12:0/0:0); catalyst: Glycerol-3-phosphate acyltransferase (GPAM)
3. LysoPA(i-12:0/0:0) + (9Z,11Z)-Octadecadienoyl-CoA => PA(i-12:0/18:2(9Z,11Z)) + Coenzyme A; catalyst: 1-Acyl-sn-glycerol-3-phosphate acyltransferase epsilon (AGPAT5)
4. Cytidine triphosphate + PA(i-12:0/18:2(9Z,11Z)) => Pyrophosphate + CDP-DG(i-12:0/18:2(9Z,11Z)); catalyst: Phosphatidate cytidylyltransferase 2 (CDS2)
5. CDP-DG(i-12:0/18:2(9Z,11Z)) + Glycerol 3-phosphate => PGP(i-12:0/18:2(9Z,11Z)) + Cytidine monophosphate; catalyst: CDP-diacylglycerol--glycerol-3-phosphate 3-phosphatidyltransferase, mitochondrial (PGS1)

Proteins:
Glycerol-3-phosphate dehydrogenase [NAD(+)], cytoplasmic (GPD1, P21695); 1-Acyl-sn-glycerol-3-phosphate acyltransferase epsilon (AGPAT5, Q9NUQ2); Phosphatidate cytidylyltransferase 2 (CDS2, O95674); CDP-diacylglycerol--glycerol-3-phosphate 3-phosphatidyltransferase, mitochondrial (PGS1, Q32NB8); Phosphatidylglycerophosphatase and protein-tyrosine phosphatase 1 (PTPMT1, Q8WUK0); Cardiolipin synthase (CRLS1, Q9UJA2); Glycerol-3-phosphate acyltransferase

Genes in the diagram:
GPAM

Metabolites:
(9Z,11Z)-Octadecadienoyl-CoA; CDP-DG(a-21:0/i-18:0); CDP-DG(i-12:0/18:2(9Z,11Z)); Coenzyme A; Cytidine monophosphate; Cytidine triphosphate; Dihydroxyacetone phosphate; Glycerol 3-phosphate; Hydrogen Ion; Isododecanoyl-CoA; LysoPA(i-12:0/0:0); NAD; NADH; PA(i-12:0/18:2(9Z,11Z)); PG(16:0/16:0); PGP(i-12:0/18:2(9Z,11Z)); Phosphate; Pyrophosphate; Water

References:
PMID 16678169, PMID 21173190, PMID 22409430, PMID 18238778, PMID 16460752, PMID 24549054, PMID 7772607, PMID 14702039, PMID 17974005